Path2Models BMID000000142264: Sulfur metabolism
Organism: Helicobacter pylori 2018
2 reactions and 2 genes.
The model assigns no subsystems; reactions are grouped by the KEGG pathway of their KEGG reaction, so a group may be only a fragment of its pathway. Arrows are two-way because the pipeline did not curate directions.

1. O3-acetyl-L-serine:hydrogen-sulfide 2-amino-2-carboxyethyltransferase, EC 2.5.1.47, 2.5.1.49, 2.5.1.65, 4.2.99.8
   acetate + L-cysteine zwitterion <=> O-acetyl-L-serine zwitterion + hydrogen sulfide  (intracellular)
   Genes: hp2018_0116

2. acetyl-CoA:L-serine O-acetyltransferase, EC 2.3.1.30
   CoA + O-acetyl-L-serine zwitterion <=> acetyl-CoA(4-) + L-serine  (intracellular)
   Genes: hp2018_1171

Genes: hp2018_0116, hp2018_1171